Folate biosynthesis in Fructilactobacillus fructivorans
Subsystem of Lactobacillus fructivorans strain ATCC 27394 (Tjmoutinho/Lactobacillus), a genome-scale metabolic model of Fructilactobacillus fructivorans. It holds 6 reactions and 2 genes.
The model file names no subsystems; reactions are grouped by the subsystem or pathway that their identifiers have in BiGG, VMH, KEGG or MetaCyc, so a group may be only a fragment of its pathway.

1. GTP 8,9-hydrolase (rxn00302_c), EC 3.5.4.16
   H2O + GTP -> Formamidopyrimidine nucleoside triphosphate  (cytosol)
   Genes: 1614_._11_._peg_._1045

2. formamidopyrimidine nucleoside triphosphate amidohydrolase (rxn03419_c), EC 3.5.4.16
   H2O + Formamidopyrimidine nucleoside triphosphate <-> Formate + H+ + 2,5-Diaminopyrimidine nucleoside triphosphate  (cytosol)
   Genes: 1614_._11_._peg_._1045

3. 2,5-Diaminopyrimidine nucleoside triphosphate mutase (rxn03421_c), EC 3.5.4.16
   2,5-Diaminopyrimidine nucleoside triphosphate <-> 2,5-Diamino-6-(5'-triphosphoryl-3',4'-trihydroxy-2'-oxopentyl)- amino-4-oxopyrimidine  (cytosol)
   Genes: 1614_._11_._peg_._1045

4. 2-Amino-4-hydroxy-6-(erythro-1,2,3-trihydroxypropyl) dihydropteridine triphosphate hydrolase (rxn03174_c), EC 3.5.4.16
   2,5-Diamino-6-(5'-triphosphoryl-3',4'-trihydroxy-2'-oxopentyl)- amino-4-oxopyrimidine -> H2O + 7,8-Dihydroneopterin 3'-triphosphate  (cytosol)
   Genes: 1614_._11_._peg_._1045

5. 7,8-dihydropteroate:L-glutamate ligase (ADP-forming) (rxn01603_c), EC 6.3.2.12, 6.3.2.17
   ATP + L-Glutamate + Dihydropteroate -> ADP + Phosphate + H+ + Dihydrofolate  (cytosol)
   Genes: 1614_._11_._peg_._929 and 1614_._11_._peg_._929

6. Tetrahydrofolate:L-glutamate gamma-ligase (ADP-forming) (rxn00689_c), EC 6.3.2.17
   ATP + L-Glutamate + Tetrahydrofolate -> ADP + Phosphate + H+ + THF-L-glutamate  (cytosol)
   Genes: 1614_._11_._peg_._929 and 1614_._11_._peg_._929

Genes: 1614_._11_._peg_._1045, 1614_._11_._peg_._929